One subsystem of 119857.297 (emmamglass/Bacterial_Pathogens_GENRE_Database), a genome-scale metabolic model of Francisella tularensis subsp. holarctica: 6 reactions and 8 genes.
The model file names no subsystems; reactions are grouped by the subsystem or pathway that their identifiers have in BiGG, VMH, KEGG or MetaCyc, so a group may be only a fragment of its pathway.
The model names genes by KEGG entries, such as rgi:RGI145_20855. These are probably homologs, not this organism's own genes.

- cis,cis-Muconate + H+ <=> (+)-Muconolactone in the cytosol. 2,5-Dihydro-5-oxofuran-2-acetate lyase (decyclizing) (EC 5.5.1.1), encoded by rgi:RGI145_20855 or gms:SOIL9_38760.
- 4-Oxalomesaconate <=> 4-Carboxy-2-hydroxyhexa-2,4-dienedioate in the cytosol. rxn07630 (EC 5.3.3.10), encoded by ppf:Pput_1360 or mars:A8C75_18855.
- 3-Hydroxypimelyl-CoA + NAD <=> 3-Ketopimelyl-CoA + NADH + H+ in the cytosol. 3-hydroxypimeloyl-CoA:NAD+ oxidoreductase (EC 1.1.1.259), encoded by fth:FTH_0584.
- 3-Ketopimelyl-CoA + CoA <=> Glutaryl-CoA + Acetyl-CoA in the cytosol. dicarboxylate 3oxoacyl-coa thiolase (c7:0) (EC 2.3.1.-), encoded by ftu:FTT_1531.
- 4-Carboxymuconolactone + H+ => CO2 + 3-oxoadipate-enol-lactone in the cytosol. 4-Carboxymuconolactone carboxy-lyase (EC 4.1.1.44), encoded by fmi:F0R74_09860.
- 3-oxoadipate-enol-lactone + H2O <=> 3-Oxoadipate + H+ in the cytosol. 4-Carboxymethylbut-3-en-4-olide enol-lactonohydrolase (EC 3.1.1.24), encoded by shal:SHALO_1878.

Genes: rgi:RGI145_20855, gms:SOIL9_38760, ftu:FTT_1531, ppf:Pput_1360, mars:A8C75_18855, shal:SHALO_1878, fth:FTH_0584, fmi:F0R74_09860

Subsystem: Benzoate degradation